Cell wall biosynthesis in Actinomyces sp ph3
Subsystem of AGORA2 Actinomyces sp ph3, a genome-scale metabolic model of Actinomyces sp ph3, version 2.01. It holds 38 reactions and 17 genes.

reaction | equation | compartment | EC | gene rule | PMID
CDPGLYCGPT: CDP-glycerol polyglycerophosphate glycerophosphotransferase | N-Acetyl-beta-D-mannosaminyl-1,4-N-acetyl-D- glucosaminyldiphosphoundecaprenol + 45 CDPglycerol ⇌ 45 CMP + 45 H+ + Prenol-45n teichoic acid | cytosol | - | - | -
ALAPGPL: D-alanine-polyphosphoribitol ligase | 45 D-alanine + 45 ATP + Prenol-45n teichoic acid → 45 AMP + 45 H2O + 45 Diphosphate + Prenol-45n teichoic acid-alanine substituted | cytosol | - | - | -
TECAAE: Teichoic acid D-alanine substituted export | Peptidoglycan polymer (n-1 subunits) + Prenol-45n teichoic acid-alanine substituted ⇌ glycerol teichoic acid (n=45), linked, D-ala substituted + Undecaprenyl phosphate | cytosol | - | - | -
ACGAMT: UDP-N-acetylglucosamine:undecaprenylphosphate N-acetylglucosamine -1-phosphate transferase | UDP-N-acetyl-alpha-D-glucosamine(2-) + Undecaprenyl phosphate → UMP + Undecaprenyl diphospho N-acetyl-glucosamine | cytosol | 2.7.8.33 | HGAS_RS01420 | -
TECA4S: Minor teichoic acid synthesis (n=30) | H2O + 30 UDP-N-acetyl-D-galactosamine(2-) + 30 UDPglucose ⇌ minor teichoic acid (acetylgalactosamine glucose phosphate, n=30) + 30 UDP + 30 UMP | cytosol | - | - | -
PAPPT2: phospho-N-acetylmuramoyl-pentapeptide-transferase (gamma-glutamate) | UDP-N-acetylmuramoyl-L-alanyl-gamma-D-glutamyl-L-lysyl-D-alanyl-D-alanine + Undecaprenyl phosphate → Undecaprenyl-diphospho-N-acetylmuramoyl-L-alanyl-gamma-D-glutamyl-L-lysyl-D-alanyl-D-alanine + UMP | cytosol | 2.7.8.13 | HGAS_RS07280 | -
UAGPT2: UDP-N-acetylglucosamine-N-acetylmuramyl-(pentapeptide)pyrophosphoryl-undecaprenol N-acetylglucosamine transferase | Undecaprenyl-diphospho-N-acetylmuramoyl-L-alanyl-gamma-D-glutamyl-L-lysyl-D-alanyl-D-alanine + UDP-N-acetyl-alpha-D-glucosamine(2-) → H+ + Undecaprenyl-diphospho-N-acetylmuramoyl-(N-acetylglucosamine)-L-alanyl-gamma-D-glutamyl-L-lysyl-D-alanyl-D-alanine + UDP | cytosol | 2.4.1.227 | HGAS_RS07265 | -
GLNSP2: glutamine synthetase (uaaGgla) | ATP + Ammonium + Undecaprenyl-diphospho-N-acetylmuramoyl-(N-acetylglucosamine)-L-alanyl-gamma-D-glutamyl-L-lysyl-D-alanyl-D-alanine → ADP + H+ + phosphate + Undecaprenyl-diphospho-N-acetylmuramoyl-(N-acetylglucosamine)-L-alanyl-D-isoglutaminyl-L-lysyl-D-alanyl-D-alanine | cytosol | 6.3.1.2 | HGAS_RS00155 or HGAS_RS00410 | -
PAPPT3: phospho-N-acetylmuramoyl-pentapeptide-transferase (meso-2,6-diaminopimelate) | Undecaprenyl phosphate + UDP-N-acetylmuramoyl-L-alanyl-D-glutamyl-meso-2,6-diaminopimeloyl-D-alanyl-D-alanine → Undecaprenyl-diphospho-N-acetylmuramoyl-L-alanyl-D-glutamyl-meso-2,6-diaminopimeloyl-D-alanyl-D-alanine + UMP | cytosol | 2.7.8.13 | HGAS_RS07280 | -
UAGPT3: UDP-N-acetylglucosamine-N-acetylmuramyl-(pentapeptide)pyrophosphoryl-undecaprenol N-acetylglucosamine transferase | UDP-N-acetyl-alpha-D-glucosamine(2-) + Undecaprenyl-diphospho-N-acetylmuramoyl-L-alanyl-D-glutamyl-meso-2,6-diaminopimeloyl-D-alanyl-D-alanine → H+ + Undecaprenyl-diphospho-N-acetylmuramoyl-(N-acetylglucosamine)-L-ala-D-glu-meso-2,6-diaminopimeloyl-D-ala-D-ala + UDP | cytosol | 2.4.1.227 | HGAS_RS07265 | -
GLNSP3: glutamine synthetase (uaagmda) | ATP + Ammonium + Undecaprenyl-diphospho-N-acetylmuramoyl-(N-acetylglucosamine)-L-ala-D-glu-meso-2,6-diaminopimeloyl-D-ala-D-ala → ADP + H+ + phosphate + Undecaprenyl-diphospho-N-acetylmuramoyl-(N-acetylglucosamine)-L-alanyl-D-glutaminyl-meso-2,6-diaminopimeloyl-D-alanyl-D-alanine | cytosol | 6.3.1.2 | HGAS_RS00410 or HGAS_RS00155 | -
PEPGLY: Peptidoglycan subunit synthesis | Peptidoglycan polymer (n-1 subunits) + H+ + Undecaprenyl-diphospho-N-acetylmuramoyl-(N-acetylglucosamine)-L-ala-D-glu-meso-2,6-diaminopimeloyl-D-ala-D-ala → Peptidoglycan polymer (n subunits) + CO2 + Undecaprenyl diphosphate | cytosol | - | HGAS_RS04625 or HGAS_RS04890 | -
UDCPDP: undecaprenyl-diphosphatase | H2O + Undecaprenyl diphosphate → H+ + phosphate + Undecaprenyl phosphate | cytosol | 3.6.1.27 | HGAS_RS00725 | -
TECAGE: Teichoic acid glucose substituted export | Peptidoglycan polymer (n-1 subunits) + Prenol-45n teichoic acid-glucose substituted ⇌ glycerol teichoic acid (n=45), linked, glucose substituted + Undecaprenyl phosphate | cytosol | - | - | -
TECAUE: Teichoic acid unsubstituted export | Peptidoglycan polymer (n-1 subunits) + Prenol-45n teichoic acid ⇌ glycerol teichoic acid (n=45), linked, unsubstituted + Undecaprenyl phosphate | cytosol | - | - | -
PGPGT: Polyglycerol-phosphate alpha-glucosyltransferase | Prenol-45n teichoic acid + 45 UDPglucose ⇌ 45 H+ + Prenol-45n teichoic acid-glucose substituted + 45 UDP | cytosol | - | - | -
G1PACT: glucosamine-1-phosphate N-acetyltransferase | Acetyl-CoA + D-Glucosamine 1-phosphate → N-Acetyl-D-glucosamine 1-phosphate + CoA + H+ | cytosol | 2.3.1.157 | HGAS_RS07875 and HGAS_RS07875 | -
GLNSP1: glutamine synthetase (uaaAgld) | ATP + Ammonium + Undecaprenyl-diphospho-N-acetylmuramoyl-(N-acetylglucosamine)-L-alanyl-D-glutamyl-L-lysyl-D-alanyl-D-alanine → ADP + H+ + phosphate + Undecaprenyl-diphospho-N-acetylmuramoyl-(N-acetylglucosamine)-L-alanyl-D-glutaminyl-L-lysyl-D-alanyl-D-alanine | cytosol | 6.3.1.2 | HGAS_RS00410 or HGAS_RS00155 | -
MDDCP1: murein D,D-carboxypeptidase (murein5px4p) (periplasm) | H2O + two disacharide linked murein units, pentapeptide crosslinked tetrapeptide (A2pm->D-ala) (middle of chain) ⇌ D-alanine + two disacharide linked murein units, tetrapeptide corsslinked tetrapeptide (A2pm->D-ala) (middle of chain) | cytosol | - | HGAS_RS05765 | -
MDDCP4: murein D,D-carboxypeptidase (murein5p4p) (periplasm) | H2O + two linked disacharide pentapeptide and tetrapeptide murein units (uncrosslinked, middle of chain) ⇌ D-alanine + two linked disacharide tetrapeptide murein units (uncrosslinked, middle of chain) | cytosol | - | HGAS_RS05765 | -
TECA3S180: Stearoyl-lipoteichoic acid synthesis n=24 unlinked D-alanine substituted | 24 D-alanine + 24 ATP + Stearoyllipoteichoic acid (n=24), linked, unsubstituted → 24 AMP + 24 H2O + 24 Diphosphate + Stearoyllipoteichoic acid (n=24), linked, D-alanine substituted | cytosol | - | - | -
MDDEP1: murein D,D-endopeptidase (murein4px4p) (periplasm) | H2O + two disacharide linked murein units, tetrapeptide corsslinked tetrapeptide (A2pm->D-ala) (middle of chain) ⇌ two linked disacharide tetrapeptide murein units (uncrosslinked, middle of chain) | cytosol | - | HGAS_RS05765 | -
MDDEP4: murein D,D-endopeptidase (murein4px4px4p) (periplasm) | H2O + three disacharide linked murein units (tetrapeptide crosslinked tetrapeptide (A2pm->D-ala) & tetrapeptide corsslinked tetrapepti... <Preview truncated at 128 characters> ⇌ three disacharide linked murein units (tetrapeptide crosslinked tetrapeptide (A2pm->D-ala), one uncrosslinked tetrapaptide) (mid... <Preview truncated at 128 characters> | cytosol | - | HGAS_RS05765 | -
PGAMT: phosphoglucosamine mutase | D-Glucosamine 1-phosphate ⇌ D-Glucosamine 6-phosphate | cytosol | 5.4.2.10 | HGAS_RS03260 | -
SUDPMGT: Stearoyl-UDP-glucosyltransferase monoglucosyl | 1,2-Diacyl-sn-glycerol (dioctadecanoyl, n-C18:0) + UDPglucose → H+ + Monoglucosyl-1,2 distearoylglycerol + UDP | cytosol | - | - | -
SUDPDGT: Stearoyl-UDP-glucosyltransferase diglucosyl | Monoglucosyl-1,2 distearoylglycerol + UDPglucose → Diglucosyl-1,2 distearoylglycerol + H+ + UDP | cytosol | - | - | -
TECA1S180: stearoyl-lipoteichoic acid synthesis (n=24), linked, unsubstituted | 24 CDPglycerol + Diglucosyl-1,2 distearoylglycerol ⇌ 24 CMP + 24 H+ + Stearoyllipoteichoic acid (n=24), linked, unsubstituted | cytosol | 2.7.8.12 | - | -
TECA2S180: Stearoyl-lipoteichoic acsd synthesis n=24 linked glucose substituted | Stearoyllipoteichoic acid (n=24), linked, unsubstituted + 24 UDPglucose ⇌ 24 H+ + Stearoyllipoteichoic acid (n=24), linked, glucose substituted + 24 UDP | cytosol | - | - | -
TECA5S180: stearoyl-lipoteichoic acid synthesis (n=24), linked, N-acetylglucosamine substituted | Stearoyllipoteichoic acid (n=24), linked, unsubstituted + 24 UDP-N-acetyl-alpha-D-glucosamine(2-) ⇌ 24 H+ + Stearoyllipoteichoic acid (n=24), linked, N-acetyl-D-glucosamine + 24 UDP | cytosol | 2.7.8.- | - | -
UAAGLAA: UDP-N-acetylmuramoyl-L-alanyl-D-glutamyl-L-lysine:alanyl-D-alanine | D-Alanyl-D-alanine + ATP + UDP-N-acetylmuramoyl-L-alanyl-gamma-D-glutamyl-L-lysine ⇌ ADP + H+ + phosphate + UDP-N-acetylmuramoyl-L-alanyl-gamma-D-glutamyl-L-lysyl-D-alanyl-D-alanine | cytosol | - | HGAS_RS07285 | -
UAPGR: UDP-N-acetylenolpyruvoylglucosamine reductase | H+ + NADPH + UDP-N-acetyl-3-O-(1-carboxyvinyl)-D-glucosamine → NADP+ + UDP-N-acetylmuramate | cytosol | 1.1.1.158 | HGAS_RS06170 | -
UAMAS: UDP-N-acetylmuramoyl-L-alanine synthetase | L-alanine + ATP + UDP-N-acetylmuramate → ADP + H+ + phosphate + UDP-N-acetylmuramoyl-L-alanine | cytosol | 6.3.2.8 | HGAS_RS07260 | -
UAMAGS: UDP-N-acetylmuramoyl-L-alanyl-D-glutamate synthetase | ATP + D-Glutamate + UDP-N-acetylmuramoyl-L-alanine → ADP + H+ + phosphate + UDP-N-acetylmuramoyl-L-alanyl-D-glutamate | cytosol | 6.3.2.9 | HGAS_RS07275 | -
AMAGLL: UDP-N-acetylmuramoyl-L-alanyl-D-glutamate:L-lysine ligase | ATP + L-lysine + UDP-N-acetylmuramoyl-L-alanyl-D-glutamate ⇌ ADP + H+ + phosphate + UDP-N-acetylmuramoyl-L-alanyl-alpha-D-glutamyl-L-lysine | cytosol | - | HGAS_RS00520 | -
UAAGDS: UDP-N-acetylmuramoyl-L-alanyl-D-glutamyl-meso-2,6-diaminopimelate synthetase | meso-2,6-Diaminoheptanedioate + ATP + UDP-N-acetylmuramoyl-L-alanyl-D-glutamate → ADP + H+ + phosphate + UDP-N-acetylmuramoyl-L-alanyl-D-gamma-glutamyl-meso-2,6-diaminopimelate | cytosol | 6.3.2.13 | - | -
UGMDDS: UDP-N-acetylmuramoyl-L-alanyl-D-glutamyl-meso-2,6-diaminopimeloyl-D-alanyl-D-alanine synthetase | D-Alanyl-D-alanine + ATP + UDP-N-acetylmuramoyl-L-alanyl-D-gamma-glutamyl-meso-2,6-diaminopimelate → ADP + H+ + phosphate + UDP-N-acetylmuramoyl-L-alanyl-D-glutamyl-meso-2,6-diaminopimeloyl-D-alanyl-D-alanine | cytosol | 6.3.2.15 | HGAS_RS07285 | -
UDCPDPS: Undecaprenyl diphosphate synthase | Farnesyl diphosphate + 8 Isopentenyl diphosphate → 8 Diphosphate + Undecaprenyl diphosphate | cytosol | 2.5.1.31 | - | -
URFGTT | 2-Octaprenyl-6-methoxy-1,4-benzoquinone + S-Adenosyl-L-methionine → 2-Octaprenyl-3-methyl-6-methoxy-1,4-benzoquinone + S-Adenosyl-L-homocysteine + H+ | cytosol | 2.1.1.- | HGAS_RS05970 | -

Genes: HGAS_RS01420, HGAS_RS00520, HGAS_RS07875, HGAS_RS00410, HGAS_RS00155, HGAS_RS05765, HGAS_RS07280, HGAS_RS04625, HGAS_RS04890, HGAS_RS03260, HGAS_RS07285, HGAS_RS07265, HGAS_RS07275, HGAS_RS07260, HGAS_RS06170, HGAS_RS00725, HGAS_RS05970